One subsystem of SRR9222191.asm1 (Gibbons-Lab/2021_microbiome_course_data), a genome-scale metabolic model of an organism or community that the file does not name: 30 reactions and 43 genes.
The model file names no subsystems; reactions are grouped by the subsystem or pathway that their identifiers have in BiGG, VMH, KEGG or MetaCyc, so a group may be only a fragment of its pathway.

- H2O + Salicin 6-phosphate ⇌ 2-(Hydroxymethyl)phenol + D-Glucose 6-phosphate in the cytosol. 6-phospho-beta-glucosidase (EC 3.2.1.86), encoded by k79_53_7. MetaNetX MNXR95104.
- D-Glucose 6-phosphate + H2O → D-Glucose + Phosphate in the cytosol. Glucose-6-phosphate phosphatase (EC 3.1.3.58, 3.1.3.9), encoded by k79_112_48 or k79_136_68 or k79_74_1. Rhea 16689, 16690; KEGG R00303; MetaNetX MNXR99912.
- D-Glucose (glc__bD_c) ⇌ D-Glucose (glc__D_c) in the cytosol. Aldose 1-epimerase (glucose), encoded by k79_17_49. MetaNetX MNXR138465.
- Alpha D-glucose ⇌ D-Glucose in the cytosol. GalMr_2, encoded by k79_15_7.
- ATP + D-Glucose → ADP + D-Glucose 6-phosphate + H+ in the cytosol. Hexokinase (D-glucose:ATP) (EC 2.7.1.1, 2.7.1.2), encoded by k79_112_13 or k79_139_162 or k79_141_23 or k79_74_1. Rhea 17825, 17826; KEGG R00299; MetaNetX MNXR100612.
- D-Glucose 6-phosphate ⇌ D-Fructose 6-phosphate in the cytosol. Glucose-6-phosphate isomerase (EC 5.3.1.9), encoded by k79_9_21. MetaNetX MNXR102535.
- Beta D glucose 6 phosphate ⇌ D-Fructose 6-phosphate in the cytosol. Glucose 6 phosphate isomerase (EC 5.3.1.9), encoded by k79_9_21. KEGG R03321; MetaNetX MNXR99910.
- ATP + D-Fructose 6-phosphate → ADP + D-Fructose 1,6-bisphosphate + H+ in the cytosol. Phosphofructokinase (EC 2.7.1.11), encoded by k79_141_85 or k79_40_4. Rhea 16109, 16110; MetaNetX MNXR102507.
- D-Fructose 1,6-bisphosphate ⇌ Dihydroxyacetone phosphate + Glyceraldehyde 3-phosphate in the cytosol. Fructose-bisphosphate aldolase (EC 4.1.2.13), encoded by k79_68_54 or k79_72_13. Rhea 14729, 14730; KEGG R01068; MetaNetX MNXR99459.
- Dihydroxyacetone phosphate ⇌ Glyceraldehyde 3-phosphate in the cytosol. Triose-phosphate isomerase (EC 5.3.1.1), encoded by k79_128_78 or k79_63_87 or k79_63_88. Rhea 18585, 18586; KEGG R01015; MetaNetX MNXR104918.
- Glyceraldehyde 3-phosphate + Nicotinamide adenine dinucleotide + Phosphate ⇌ 3-Phospho-D-glyceroyl phosphate + H+ + Nicotinamide adenine dinucleotide - reduced in the cytosol. Glyceraldehyde-3-phosphate dehydrogenase (EC 1.2.1.12, 1.2.1.59), encoded by k79_63_85. Rhea 10300, 10301; KEGG R01061; MetaNetX MNXR100040.
- 3-Phospho-D-glyceroyl phosphate + H+ + Nicotinamide adenine dinucleotide phosphate - reduced → Glyceraldehyde 3-phosphate + Nicotinamide adenine dinucleotide phosphate + Phosphate in the cytosol. Glyceraldehyde-3-phosphate dehydrogenase (NAD(P)+) (phosphorylating) (EC 1.2.1.13, 1.2.1.59), encoded by k79_63_85. Rhea 10296, 10297; KEGG R01063; MetaNetX MNXR100041.
- 3-Phospho-D-glycerate + ATP ⇌ 3-Phospho-D-glyceroyl phosphate + ADP in the cytosol. Phosphoglycerate kinase (EC 2.7.2.3), encoded by k79_63_87. Rhea 14801, 14802; KEGG R01512; MetaNetX MNXR102538.
- D-Fructose 1,6-bisphosphate + H2O → D-Fructose 6-phosphate + Phosphate in the cytosol. Fructose-bisphosphatase (EC 3.1.3.11), encoded by k79_35_50 or k79_60_112 or k79_63_2. Rhea 11064, 11065; MetaNetX MNXR99465.
- Alpha-D-glucose 6 phosphate ⇌ D-Fructose 6-phosphate in the cytosol. Glucose-6-phosphateisomerase,glycosome, encoded by k79_9_21.
- Ethanol + Nicotinamide adenine dinucleotide phosphate ⇌ Acetaldehyde + H+ + Nicotinamide adenine dinucleotide phosphate - reduced in the cytosol. Alcohol dehydrogenase (ethanol, NADP) (EC 1.1.1.1, 1.1.1.184, 1.1.1.2, 1.1.1.21, 1.1.1.71), encoded by k79_53_10. KEGG R00746; MetaNetX MNXR95726.
- D-Glycerate 2-phosphate ⇌ H2O + Phosphoenolpyruvate in the cytosol. Enolase (EC 4.2.1.11), encoded by k79_68_91. Rhea 10164, 10165; KEGG R00658; MetaNetX MNXR97932.
- ADP + H+ + Phosphoenolpyruvate → ATP + Pyruvate in the cytosol. Pyruvate kinase (EC 2.7.1.40), encoded by k79_141_84 or k79_73_57. Rhea 18157, 18158; KEGG R00200; MetaNetX MNXR103371.
- L-Lactate + Nicotinamide adenine dinucleotide ⇌ H+ + Nicotinamide adenine dinucleotide - reduced + Pyruvate in the cytosol. L-lactate dehydrogenase (EC 1.1.1.27), encoded by k79_11_1 or k79_11_40 or k79_139_163. Rhea 23444, 23445; KEGG R00703; MetaNetX MNXR101040.
- Coenzyme A + Nicotinamide adenine dinucleotide + Pyruvate → Acetyl-CoA + CO2 + Nicotinamide adenine dinucleotide - reduced in the cytosol. Pyruvate dehydrogenase (EC 1.2.1.51, 1.2.4.1, 1.8.1.4, 2.3.1.12), encoded by k79_17_40 or k79_73_2. Rhea 28042, 28043; KEGG R00209; MetaNetX MNXR102425.
- Coenzyme A + 2 Oxidized ferredoxin + Pyruvate → Acetyl-CoA + CO2 + 2 Reduced ferredoxin + H+ in the cytosol. Pyruvate-ferredoxin oxidoreductase (EC 1.2.7.1, 1.2.7.11), encoded by k79_13_12. KEGG R01196; MetaNetX MNXR103066.
- ATP + H2O + Pyruvate → AMP + 2 H+ + Phosphoenolpyruvate + Phosphate in the cytosol. Phosphoenolpyruvate synthase (EC 2.7.9.2), encoded by k79_141_74. Rhea 11364, 11365; KEGG R00199; MetaNetX MNXR103140.
- D-Glucose 1-phosphate + H2O → D-Glucose + Phosphate in the cytosol. Glucose-1-phosphatase (EC 3.1.3.10), encoded by k79_35_50. Rhea 19933, 19934; KEGG R00304; MetaNetX MNXR99844.
- D-Glucose 1-phosphate + H2O → D-Glucose + Phosphate in the periplasm. Glucose-1-phosphatase (EC 3.1.3.10), encoded by k79_104_55. Rhea 19933, 19934; KEGG R00304; MetaNetX MNXR99844.
- ATP + D-Glucose 1-phosphate + H+ → ADPglucose + Diphosphate in the cytosol. Glucose-1-phosphate adenylyltransferase (EC 2.7.7.27), encoded by k79_128_14 or k79_13_13 or k79_17_15 or k79_17_16. Rhea 12120, 12121; KEGG R00948; MetaNetX MNXR100243.
- ATP + Alpha D-glucose → ADP + Alpha-D-glucose 6 phosphate + H+ in the cytosol. Glucokinase/hexokinase (glc-A), encoded by k79_141_23 or k79_74_1.
- D-Glucose 1-phosphate ⇌ Alpha-D-glucose 6 phosphate in the cytosol. Phosphoglucomutase (EC 5.4.2.2, 5.4.2.5), encoded by k79_15_8. Rhea 23536, 23537; KEGG R00959; MetaNetX MNXR102528.
- D-Glycerate 2-phosphate ⇌ 3-Phospho-D-glycerate in the cytosol. Phosphoglycerate mutase (EC 5.4.2.1, 5.4.2.11, 5.4.2.12), encoded by k79_68_92 or k79_74_35. Rhea 15901, 15902; KEGG R01518; MetaNetX MNXR102547.
- Glycogen C6H10O5 → Branching glycogen in the cytosol. 1,4-alpha-glucan branching enzyme (glycogen -> bglycogen) (EC 2.4.1.18), encoded by k79_123_5 or k79_17_17. MetaNetX MNXR100155.
- Branching glycogen → Glycogen C6H10O5 in the cytosol. Glycogen debranching enzyme (bglycogen -> glycogen) (EC 2.4.1.18), encoded by k79_123_5 or k79_74_98. MetaNetX MNXR100155.

Subsystem: Glycolysis / Gluconeogenesis